Path2Models BMID000000141083: Terpenoid backbone biosynthesis
Organism: Veillonella parvula (strain ATCC 10790 / DSM 2008 / JCM 12972 / Te3)
17 reactions and 19 genes.
The model assigns no subsystems; reactions are grouped by the KEGG pathway of their KEGG reaction, so a group may be only a fragment of its pathway. Arrows are two-way because the pipeline did not curate directions.

1. Acetyl-CoA:acetyl-CoA C-acetyltransferase (MNXR341_i), EC 2.3.1.16, 2.3.1.9
   CoA + acetoacetyl-CoA(4-) ⇌ 2 acetyl-CoA(4-)  (intracellular)
   Genes: Vpar_0651
   KEGG R00238

2. ATP:4-(Cytidine 5'-diphospho)-2-C-methyl-D-erythritol 2-phosphotransferase (MNXR1102_i), EC 2.7.1.148
   H(+) + 4-CDP-2-C-methyl-D-erythritol 2-phosphate + ADP ⇌ 4-CDP-2-C-methyl-D-erythritol(2-) + ATP  (intracellular)
   Genes: Vpar_1547 or MetaCyc_GHOS_1609_MONOMER
   KEGG R05634

3. CTP: 2-C-Methyl-D-erythritol 4-phosphate cytidylyltransferase (MNXR3483_i), EC 2.7.7.60
   H(+) + diphosphate(3-) + 4-CDP-2-C-methyl-D-erythritol(2-) ⇌ H(+) + 2-C-methyl-D-erythritol 4-phosphate(2-) + CTP(3-)  (intracellular)
   Genes: Vpar_0030 or Vpar_0675 or Vpar_1018 or MetaCyc_GHOS_30_MONOMER or MetaCyc_GHOS_696_MONOMER or MetaCyc_GHOS_1046_MONOMER
   KEGG R05633

4. 1-Deoxy-D-xylulose-5-phosphate isomeroreductase (MNXR1818_i), EC 1.1.1.267
   H(+) + NADPH + 1-deoxy-D-xylulose 5-phosphate(2-) ⇌ 2-C-methyl-D-erythritol 4-phosphate(2-) + NADP(+)  (intracellular)
   Genes: Vpar_0863 or MetaCyc_GHOS_890_MONOMER
   KEGG R05688

5. dimethyallyl diphosphate:NADP+ oxidoreductase (MNXR57608_i), EC 1.17.1.2
   Dimethylallyl diphosphate + H2O + NADP(+) ⇌ H(+) + NADPH + 1-hydroxy-2-methyl-2-(E)-butenyl 4-diphosphate  (intracellular)
   Genes: Vpar_0831 or MetaCyc_GHOS_858_MONOMER
   KEGG R07219

6. (E)-4-hydroxy-3-methylbut-2-en-1-yl-diphosphate:oxidized ferredoxin oxidoreductase (hydrating) (MNXR57061_i), EC 1.17.7.1
   H(+) + 2-C-methyl-D-erythritol 2,4-cyclic diphosphate(2-) + 2 reduced ferredoxin ⇌ 2 oxidized ferredoxin + H2O + 1-hydroxy-2-methyl-2-(E)-butenyl 4-diphosphate  (intracellular)
   Genes: Vpar_0865 or MetaCyc_GHOS_892_MONOMER
   KEGG R08689

7. R08210 (MNXR55241_i), EC 1.17.1.2
   Dimethylallyl diphosphate + H2O + NAD(+) ⇌ H(+) + NADH(2-) + 1-hydroxy-2-methyl-2-(E)-butenyl 4-diphosphate  (intracellular)
   Genes: Vpar_0831
   KEGG R08210

8. isopentenyl-diphosphate:NAD(P)+ oxidoreductase (MNXR57060_i), EC 1.17.1.2
   H2O + NADP(+) + Isopentenyl diphosphate ⇌ H(+) + NADPH + 1-hydroxy-2-methyl-2-(E)-butenyl 4-diphosphate  (intracellular)
   Genes: Vpar_0831 or MetaCyc_GHOS_858_MONOMER
   KEGG R05884

9. isopentenyl-diphosphate:NAD+ oxidoreductase (MNXR55660_i), EC 1.17.1.2
   H2O + NAD(+) + Isopentenyl diphosphate ⇌ H(+) + NADH(2-) + 1-hydroxy-2-methyl-2-(E)-butenyl 4-diphosphate  (intracellular)
   Genes: Vpar_0831
   KEGG R08209

10. 2-Phospho-4-(cytidine 5'-diphospho)-2-C-methyl-D-erythritol CMP-lyase (cyclizing) (MNXR3474_i), EC 4.6.1.12
   4-CDP-2-C-methyl-D-erythritol 2-phosphate ⇌ 2-C-methyl-D-erythritol 2,4-cyclic diphosphate(2-) + CMP  (intracellular)
   Genes: Vpar_1018 or MetaCyc_GHOS_1046_MONOMER
   KEGG R05637

11. 1-Deoxy-D-xylulose-5-phosphate pyruvate-lyase (carboxylating) (MNXR1819_i), EC 2.2.1.7
   H(+) + pyruvate + D-glyceraldehyde 3-phosphate ⇌ CO(2) + 1-deoxy-D-xylulose 5-phosphate(2-)  (intracellular)
   Genes: MetaCyc_GHOS_828_MONOMER
   KEGG R05636

12. Isopentenyl-diphosphate delta3-delta2-isomerase (MNXR55657_i), EC 5.3.3.2
   Dimethylallyl diphosphate ⇌ Isopentenyl diphosphate  (intracellular)
   KEGG R01123

13. GPPSYN-RXN (MNXR55238_i), EC 2.5.1.1, 2.5.1.10, 2.5.1.29
   Dimethylallyl diphosphate + Isopentenyl diphosphate ⇌ Geranyl diphosphate + diphosphate(3-)  (intracellular)
   Genes: Vpar_0921
   KEGG R01658

14. Geranyl-diphosphate:isopentenyl-diphosphate geranyltrans-transferase (MNXR55607_i), EC 2.5.1.1, 2.5.1.10, 2.5.1.29
   Geranyl diphosphate + Isopentenyl diphosphate ⇌ diphosphate(3-) + Farnesyl diphosphate  (intracellular)
   Genes: Vpar_0921
   KEGG R02003

15. (2E,6E)-farnesyl-diphosphate:isopentenyl-diphosphate cistransferase (adding 8 isopentenyl units) (MNXR55990_i), EC 2.5.1.31
   Farnesyl diphosphate + 8 Isopentenyl diphosphate ⇌ 8 diphosphate(3-) + Undecaprenyl diphosphate  (intracellular)
   Genes: Vpar_0861
   KEGG R06447

16. trans,trans-Farnesyl-diphosphate:isopentenyl-diphosphate farnesyltranstransferase (MNXR55435_i), EC 2.5.1.29
   Farnesyl diphosphate + Isopentenyl diphosphate ⇌ diphosphate(3-) + Geranylgeranyl diphosphate  (intracellular)
   Genes: Vpar_0921
   KEGG R02061

17. (2E,6E)-farnesyl-diphosphate:isopentenyl-diphosphate farnesyltranstransferase (adding 5 isopentenyl units) (MNXR55805_i), EC 2.5.1.90
   Farnesyl diphosphate + 5 Isopentenyl diphosphate ⇌ 5 diphosphate(3-) + all-trans-Octaprenyl diphosphate  (intracellular)
   Genes: Vpar_1254
   KEGG R09248